Arginine and proline metabolism in Staphylococcus aureus subsp aureus USA300 FPR3757
Subsystem of AGORA2 Staphylococcus aureus subsp aureus USA300 FPR3757, a genome-scale metabolic model of Staphylococcus aureus subsp aureus USA300 FPR3757, version 2.01. It holds 28 reactions and 37 genes.

reaction | equation | compartment | EC | gene rule | PMID
1P4H2CBXLAH: 1-Pyrroline-4-hydroxy-2-carboxylate aminohydrolase (decyclizing) | 1-Pyrroline-4-hydroxy-2-carboxylate + H2O + H+ ⇌ 2,5-Dioxopentanoate + Ammonium | cytosol | 3.5.4.22 | g.1556.peg.977 | -
ACOTA: acetylornithine transaminase | N(2)-acetyl-L-ornithine + 2-Oxoglutarate ⇌ 2-acetamido-5-oxopentanoate + L-glutamate | cytosol | 2.6.1.11 | 451515.3.245_7.peg or 451515.3.255_7.peg | -
ORNTAC: ornithine transacetylase | N(2)-acetyl-L-ornithine + L-glutamate ⇌ N-acetyl-L-glutamate(2-) + Ornithine | cytosol | 2.3.1.35 | 451515.3.2115_17.peg | -
ACGK: acetylglutamate kinase | N-acetyl-L-glutamate(2-) + ATP → N-acetyl-L-gamma-glutamyl phosphate(3-) + ADP | cytosol | 2.7.2.8 | 451515.3.244_19_1.peg | -
HYPSUCORNS: putative succinylornthine synthesis (hypothetical reaction) | Ornithine + Succinate → H2O + N2-Succinyl-L-ornithine | cytosol | - | - | -
ORNCD: ornithine cyclodeaminase | Ornithine → Ammonium + L-proline | cytosol | 4.3.1.12 | 451515.3.171.peg | -
P5CRyr: L-ProlineNADP+ 5-oxidoreductase | NADP+ + L-proline ⇌ 1-Pyrroline-5-carboxylate + 2 H+ + NADPH | cytosol | 1.5.1.2 | 451515.3.peg.1590 | -
PRO1x: L-ProlineNAD+ 5-Oxidoreductase | NAD+ + L-proline → 1-Pyrroline-5-carboxylate + 2 H+ + NADH | cytosol | 1.5.1.2, 1.5.99.8 | g.1556.peg.186 | -
PROD2: Proline Dehydrogenase | FAD + L-proline → 1-Pyrroline-5-carboxylate + FADH2 + H+ | cytosol | 1.5.-.-, 1.5.99.8 | g.1556.peg.281 | -
ORNTA: ornithine transaminase | 2-Oxoglutarate + Ornithine → L-Glutamate 5-semialdehyde + L-glutamate | cytosol | 2.6.1.13 | g.1556.peg.2065 | -
ADMDC: Adenosylmethionine Decarboxylase | S-Adenosyl-L-methionine + H+ → S-Adenosylmethioninamine + CO2 | cytosol | 4.1.1.50 | - | -
ALPHNH: allophanate hydrolase | Allophanate + H2O + 3 H+ → 2 CO2 + 2 Ammonium | cytosol | 3.5.1.54 | (g.1556.peg.2569 or g.1556.peg.760) and (g.1556.peg.595 or g.1556.peg.2561) | -
ARGDA: Arginine deiminase | L-arginine + H2O → L-citrulline + Ammonium | cytosol | 3.5.3.6 | (g.1556.peg.1617 or g.1556.peg.472) or (g.1556.peg.1617 or g.1556.peg.472) | -
ARGDC: arginine decarboxylase | L-arginine + H+ → agmatinium(2+) + CO2 | cytosol | 4.1.1.19 | g.1556.peg.2594 | -
CBMK: Carbamate kinase | ATP + CO2 + Ammonium → ADP + Carbamoyl phosphate + 2 H+ | cytosol | - | g.1556.peg.164 or g.1556.peg.668 or g.1556.peg.1520 | -
ACOCT: N-acetylornithine carbamoyltransferase | N(2)-acetyl-L-ornithine + Carbamoyl phosphate → N-Acetyl-L-citrulline + phosphate | cytosol | 2.1.3.9 | 451515.3.peg.112 or 451515.3.peg.1170 or 451515.3.peg.2749 | -
EHGLAT: L-Erythro-4-Hydroxyglutamate:2-Oxoglutarate Aminotransferase | 2-Oxoglutarate + erythro-4-hydroxy-L-glutamate(1-) → 4-hydroxy-2-oxoglutarate(2-) + L-glutamate | cytosol | 2.6.1.1 | g.1556.peg.790 or g.1556.peg.1426 | -
GGGABADr: gamma-glutamyl-gamma aminobutyric acid dehydrogenase | gamma-glutamyl-gamma-butyraldehyde + H2O + NADP+ ⇌ gamma-glutamyl-gamma aminobutyric acid + 2 H+ + NADPH | cytosol | 1.2.1.- | g.1556.peg.253 | -
GGGABARr: Gamma-glutamyl-gamma aminobutyric acid dehydrogenase, NAD | gamma-glutamyl-gamma-butyraldehyde + H2O + NAD+ ⇌ gamma-glutamyl-gamma aminobutyric acid + 2 H+ + NADH | cytosol | 1.2.1.- | g.1556.peg.253 | -
MTAN: methylthioadenosine nucleosidase | 5-Methylthioadenosine + H2O → 5-Methylthio-D-ribose + Adenine | cytosol | 3.2.2.16 | g.1556.peg.295 and g.1556.peg.295 | -
NOS1: Nitric Oxide Synthase (Intermediate Forming) | L-arginine + H+ + NADPH + O2 → H2O + NADP+ + N-(omega)-Hydroxyarginine | cytosol | 1.14.13.39 | g.1556.peg.1218 | -
NWHARGOX: N-(omega)-Hydroxyarginine,NADPH:oxygen oxidoreductase (nitric-oxide-forming) | NADPH + 2 N-(omega)-Hydroxyarginine + 2 O2 → 2 L-citrulline + 2 H2O + H+ + NADP+ + 2 Nitric oxide | cytosol | 1.14.13.165 | g.1556.peg.1218 | -
PROD3: Proline dehydrogenase (trans-4-Hydroxy-L-proline) | trans-4-hydroxy-L-proline + FAD ⇌ L-1-Pyrroline-3-hydroxy-5-carboxylate + FADH2 + H+ | cytosol | 1.5.99.8 | g.1556.peg.281 or g.1556.peg.1728 | -
SADH: Succinylarginine dihydrolase | 2 H2O + 2 H+ + N2-Succinyl-L-arginine → CO2 + 2 Ammonium + N2-Succinyl-L-ornithine | cytosol | 2.6.1.69 | g.1556.peg.472 or g.1556.peg.1617 | -
SPMDAT1: Spermidine acetyltransferase | Acetyl-CoA + Spermidine → N(1)-acetylspermidinium(2+) + CoA + H+ | cytosol | 2.3.1.57 | g.1556.peg.200 | -
SPMDAT2: Spermidine acetyltransferase (N8) | Acetyl-CoA + Spermidine → CoA + H+ + N(8)-acetylspermidinium(2+) | cytosol | 2.3.1.57, 2.6.1.29 | g.1556.peg.200 | -
SUCCITRDSs: N-succinyl-L-citrulline desuccinylase (spontaneous) | H2O + N-succinyl-L-citrulline → L-citrulline + H+ + Succinate | cytosol | - | - | -
UREA: urease | H2O + 2 H+ + Urea → CO2 + 2 Ammonium | cytosol | 3.5.1.5 | (g.1556.peg.1581 and g.1556.peg.1692 and g.1556.peg.1782) or (g.1556.peg.1427 and g.1556.peg.1030 and g.1556.peg.1413 and g.1556.peg.1120) | -

Genes: g.1556.peg.977, 451515.3.244_19_1.peg, 451515.3.peg.112, 451515.3.peg.1170, 451515.3.peg.2749, 451515.3.245_7.peg, 451515.3.255_7.peg, g.1556.peg.2569, g.1556.peg.760, g.1556.peg.595, g.1556.peg.2561, g.1556.peg.1617, g.1556.peg.472, g.1556.peg.2594, g.1556.peg.164, g.1556.peg.668, g.1556.peg.1520, g.1556.peg.790, g.1556.peg.1426, g.1556.peg.253, g.1556.peg.295, g.1556.peg.1218, 451515.3.171.peg, g.1556.peg.2065, 451515.3.2115_17.peg, 451515.3.peg.1590, g.1556.peg.186, g.1556.peg.281, g.1556.peg.1728, g.1556.peg.200, g.1556.peg.1581, g.1556.peg.1692, g.1556.peg.1782, g.1556.peg.1427, g.1556.peg.1030, g.1556.peg.1413, g.1556.peg.1120